Reactions with no subsystem in Saccharomyces cerevisiae S288C (part 128 of 132)
Subsystem of modelSCE_HSA (edkerk/pcSecYeastSpecies), a genome-scale metabolic model of Saccharomyces cerevisiae S288C. It holds 21267 reactions and 874 genes.

21045. r_YGR251W_peptide_translation
   790 H2O + 395 ATP + 395 GTP + 13 Ala-tRNA(Ala) + 10 Arg-tRNA(Arg) + 8 Asn-tRNA(Asn) + 16 Asp-tRNA(Asp) + 9 Gln-tRNA(Gln) + 16 Glu-tRNA(Glu) + 11 Gly-tRNA(Gly) + 4 His-tRNA(His) + 7 Ile-tRNA(Ile) + 17 Leu-tRNA(Leu) + 35 Lys-tRNA(Lys) + 6 Met-tRNA(Met) + 7 Phe-tRNA(Phe) + 3 Pro-tRNA(Pro) + 18 Ser-tRNA(Ser) + 10 Thr-tRNA(Thr) + Trp-tRNA(Trp) + 2 Tyr-tRNA(Tyr) + 4 Val-tRNA(Val) → 790 H+ + 790 phosphate + 395 ADP + 395 GDP + 13 tRNA(Ala) + 10 tRNA(Arg) + 8 tRNA(Asn) + 16 tRNA(Asp) + 9 tRNA(Gln) + 16 tRNA(Glu) + 11 tRNA(Gly) + 4 tRNA(His) + 7 tRNA(Ile) + 17 tRNA(Leu) + 35 tRNA(Lys) + 6 tRNA(Met) + 7 tRNA(Phe) + 3 tRNA(Pro) + 18 tRNA(Ser) + 10 tRNA(Thr) + tRNA(Trp) + 2 tRNA(Tyr) + 4 tRNA(Val) + YGR251W_peptide  (cytoplasm)

21046. r_YGR253C_peptide_translation
   1046 H2O + 523 ATP + 523 GTP + 26 Ala-tRNA(Ala) + 11 Arg-tRNA(Arg) + 7 Asn-tRNA(Asn) + 14 Asp-tRNA(Asp) + 3 Cys-tRNA(Cys) + 7 Gln-tRNA(Gln) + 33 Glu-tRNA(Glu) + 19 Gly-tRNA(Gly) + 6 His-tRNA(His) + 15 Ile-tRNA(Ile) + 28 Leu-tRNA(Leu) + 15 Lys-tRNA(Lys) + 7 Met-tRNA(Met) + 8 Phe-tRNA(Phe) + 5 Pro-tRNA(Pro) + 22 Ser-tRNA(Ser) + 13 Thr-tRNA(Thr) + Trp-tRNA(Trp) + 8 Tyr-tRNA(Tyr) + 13 Val-tRNA(Val) → 1046 H+ + 1046 phosphate + 523 ADP + 523 GDP + 26 tRNA(Ala) + 11 tRNA(Arg) + 7 tRNA(Asn) + 14 tRNA(Asp) + 3 tRNA(Cys) + 7 tRNA(Gln) + 33 tRNA(Glu) + 19 tRNA(Gly) + 6 tRNA(His) + 15 tRNA(Ile) + 28 tRNA(Leu) + 15 tRNA(Lys) + 7 tRNA(Met) + 8 tRNA(Phe) + 5 tRNA(Pro) + 22 tRNA(Ser) + 13 tRNA(Thr) + tRNA(Trp) + 8 tRNA(Tyr) + 13 tRNA(Val) + YGR253C_peptide  (cytoplasm)

21047. r_YGR276C_peptide_translation
   2218 H2O + 1109 ATP + 1109 GTP + 18 Ala-tRNA(Ala) + 21 Arg-tRNA(Arg) + 35 Asn-tRNA(Asn) + 40 Asp-tRNA(Asp) + 6 Cys-tRNA(Cys) + 18 Gln-tRNA(Gln) + 39 Glu-tRNA(Glu) + 29 Gly-tRNA(Gly) + 15 His-tRNA(His) + 40 Ile-tRNA(Ile) + 58 Leu-tRNA(Leu) + 56 Lys-tRNA(Lys) + 14 Met-tRNA(Met) + 21 Phe-tRNA(Phe) + 20 Pro-tRNA(Pro) + 35 Ser-tRNA(Ser) + 37 Thr-tRNA(Thr) + 4 Trp-tRNA(Trp) + 11 Tyr-tRNA(Tyr) + 37 Val-tRNA(Val) → 2218 H+ + 2218 phosphate + 1109 ADP + 1109 GDP + 18 tRNA(Ala) + 21 tRNA(Arg) + 35 tRNA(Asn) + 40 tRNA(Asp) + 6 tRNA(Cys) + 18 tRNA(Gln) + 39 tRNA(Glu) + 29 tRNA(Gly) + 15 tRNA(His) + 40 tRNA(Ile) + 58 tRNA(Leu) + 56 tRNA(Lys) + 14 tRNA(Met) + 21 tRNA(Phe) + 20 tRNA(Pro) + 35 tRNA(Ser) + 37 tRNA(Thr) + 4 tRNA(Trp) + 11 tRNA(Tyr) + 37 tRNA(Val) + YGR276C_peptide  (cytoplasm)

21048. r_YGR280C_peptide_translation
   1090 H2O + 545 ATP + 545 GTP + 13 Ala-tRNA(Ala) + 16 Arg-tRNA(Arg) + 13 Asn-tRNA(Asn) + 27 Asp-tRNA(Asp) + Cys-tRNA(Cys) + 6 Gln-tRNA(Gln) + 19 Glu-tRNA(Glu) + 17 Gly-tRNA(Gly) + 9 His-tRNA(His) + 11 Ile-tRNA(Ile) + 18 Leu-tRNA(Leu) + 57 Lys-tRNA(Lys) + 6 Met-tRNA(Met) + 8 Phe-tRNA(Phe) + 5 Pro-tRNA(Pro) + 20 Ser-tRNA(Ser) + 13 Thr-tRNA(Thr) + 5 Trp-tRNA(Trp) + Tyr-tRNA(Tyr) + 7 Val-tRNA(Val) → 1090 H+ + 1090 phosphate + 545 ADP + 545 GDP + 13 tRNA(Ala) + 16 tRNA(Arg) + 13 tRNA(Asn) + 27 tRNA(Asp) + tRNA(Cys) + 6 tRNA(Gln) + 19 tRNA(Glu) + 17 tRNA(Gly) + 9 tRNA(His) + 11 tRNA(Ile) + 18 tRNA(Leu) + 57 tRNA(Lys) + 6 tRNA(Met) + 8 tRNA(Phe) + 5 tRNA(Pro) + 20 tRNA(Ser) + 13 tRNA(Thr) + 5 tRNA(Trp) + tRNA(Tyr) + 7 tRNA(Val) + YGR280C_peptide  (cytoplasm)

21049. r_YHL001W_peptide_translation
   558 H2O + 279 ATP + 279 GTP + 21 Ala-tRNA(Ala) + 11 Arg-tRNA(Arg) + 2 Asn-tRNA(Asn) + 4 Asp-tRNA(Asp) + Cys-tRNA(Cys) + 7 Gln-tRNA(Gln) + 5 Glu-tRNA(Glu) + 8 Gly-tRNA(Gly) + 8 Ile-tRNA(Ile) + 11 Leu-tRNA(Leu) + 17 Lys-tRNA(Lys) + 3 Met-tRNA(Met) + 3 Phe-tRNA(Phe) + 4 Pro-tRNA(Pro) + 7 Ser-tRNA(Ser) + 7 Thr-tRNA(Thr) + 4 Trp-tRNA(Trp) + Tyr-tRNA(Tyr) + 15 Val-tRNA(Val) → 558 H+ + 558 phosphate + 279 ADP + 279 GDP + 21 tRNA(Ala) + 11 tRNA(Arg) + 2 tRNA(Asn) + 4 tRNA(Asp) + tRNA(Cys) + 7 tRNA(Gln) + 5 tRNA(Glu) + 8 tRNA(Gly) + 8 tRNA(Ile) + 11 tRNA(Leu) + 17 tRNA(Lys) + 3 tRNA(Met) + 3 tRNA(Phe) + 4 tRNA(Pro) + 7 tRNA(Ser) + 7 tRNA(Thr) + 4 tRNA(Trp) + tRNA(Tyr) + 15 tRNA(Val) + YHL001W_peptide  (cytoplasm)

21050. r_YHL015W_peptide_translation
   490 H2O + 245 ATP + 245 GTP + 3 Ala-tRNA(Ala) + 6 Arg-tRNA(Arg) + 6 Asn-tRNA(Asn) + 3 Asp-tRNA(Asp) + 11 Gln-tRNA(Gln) + 12 Glu-tRNA(Glu) + 4 Gly-tRNA(Gly) + 2 His-tRNA(His) + 12 Ile-tRNA(Ile) + 6 Leu-tRNA(Leu) + 14 Lys-tRNA(Lys) + 3 Met-tRNA(Met) + Phe-tRNA(Phe) + 5 Pro-tRNA(Pro) + 7 Ser-tRNA(Ser) + 10 Thr-tRNA(Thr) + Trp-tRNA(Trp) + 2 Tyr-tRNA(Tyr) + 14 Val-tRNA(Val) → 490 H+ + 490 phosphate + 245 ADP + 245 GDP + 3 tRNA(Ala) + 6 tRNA(Arg) + 6 tRNA(Asn) + 3 tRNA(Asp) + 11 tRNA(Gln) + 12 tRNA(Glu) + 4 tRNA(Gly) + 2 tRNA(His) + 12 tRNA(Ile) + 6 tRNA(Leu) + 14 tRNA(Lys) + 3 tRNA(Met) + tRNA(Phe) + 5 tRNA(Pro) + 7 tRNA(Ser) + 10 tRNA(Thr) + tRNA(Trp) + 2 tRNA(Tyr) + 14 tRNA(Val) + YHL015W_peptide  (cytoplasm)

21051. r_YHL030W_peptide_translation
   7478 H2O + 3739 ATP + 3739 GTP + 107 Ala-tRNA(Ala) + 72 Arg-tRNA(Arg) + 108 Asn-tRNA(Asn) + 96 Asp-tRNA(Asp) + 23 Cys-tRNA(Cys) + 85 Gln-tRNA(Gln) + 115 Glu-tRNA(Glu) + 67 Gly-tRNA(Gly) + 23 His-tRNA(His) + 158 Ile-tRNA(Ile) + 222 Leu-tRNA(Leu) + 127 Lys-tRNA(Lys) + 38 Met-tRNA(Met) + 93 Phe-tRNA(Phe) + 65 Pro-tRNA(Pro) + 188 Ser-tRNA(Ser) + 110 Thr-tRNA(Thr) + 17 Trp-tRNA(Trp) + 46 Tyr-tRNA(Tyr) + 109 Val-tRNA(Val) → 7478 H+ + 7478 phosphate + 3739 ADP + 3739 GDP + 107 tRNA(Ala) + 72 tRNA(Arg) + 108 tRNA(Asn) + 96 tRNA(Asp) + 23 tRNA(Cys) + 85 tRNA(Gln) + 115 tRNA(Glu) + 67 tRNA(Gly) + 23 tRNA(His) + 158 tRNA(Ile) + 222 tRNA(Leu) + 127 tRNA(Lys) + 38 tRNA(Met) + 93 tRNA(Phe) + 65 tRNA(Pro) + 188 tRNA(Ser) + 110 tRNA(Thr) + 17 tRNA(Trp) + 46 tRNA(Tyr) + 109 tRNA(Val) + YHL030W_peptide  (cytoplasm)

21052. r_YHL033C_peptide_translation
   1030 H2O + 515 ATP + 515 GTP + 35 Ala-tRNA(Ala) + 12 Arg-tRNA(Arg) + 13 Asn-tRNA(Asn) + 10 Asp-tRNA(Asp) + Cys-tRNA(Cys) + 9 Gln-tRNA(Gln) + 13 Glu-tRNA(Glu) + 13 Gly-tRNA(Gly) + 3 His-tRNA(His) + 10 Ile-tRNA(Ile) + 20 Leu-tRNA(Leu) + 36 Lys-tRNA(Lys) + 4 Met-tRNA(Met) + 7 Phe-tRNA(Phe) + 15 Pro-tRNA(Pro) + 11 Ser-tRNA(Ser) + 14 Thr-tRNA(Thr) + 2 Trp-tRNA(Trp) + 8 Tyr-tRNA(Tyr) + 21 Val-tRNA(Val) → 1030 H+ + 1030 phosphate + 515 ADP + 515 GDP + 35 tRNA(Ala) + 12 tRNA(Arg) + 13 tRNA(Asn) + 10 tRNA(Asp) + tRNA(Cys) + 9 tRNA(Gln) + 13 tRNA(Glu) + 13 tRNA(Gly) + 3 tRNA(His) + 10 tRNA(Ile) + 20 tRNA(Leu) + 36 tRNA(Lys) + 4 tRNA(Met) + 7 tRNA(Phe) + 15 tRNA(Pro) + 11 tRNA(Ser) + 14 tRNA(Thr) + 2 tRNA(Trp) + 8 tRNA(Tyr) + 21 tRNA(Val) + YHL033C_peptide  (cytoplasm)

21053. r_YHR010W_peptide_translation
   550 H2O + 275 ATP + 275 GTP + 12 Ala-tRNA(Ala) + 8 Arg-tRNA(Arg) + 3 Asn-tRNA(Asn) + 2 Asp-tRNA(Asp) + 4 Gln-tRNA(Gln) + 9 Glu-tRNA(Glu) + 8 Gly-tRNA(Gly) + 6 His-tRNA(His) + 4 Ile-tRNA(Ile) + 7 Leu-tRNA(Leu) + 23 Lys-tRNA(Lys) + 2 Met-tRNA(Met) + 9 Phe-tRNA(Phe) + 6 Pro-tRNA(Pro) + 6 Ser-tRNA(Ser) + 6 Thr-tRNA(Thr) + Trp-tRNA(Trp) + 4 Tyr-tRNA(Tyr) + 17 Val-tRNA(Val) → 550 H+ + 550 phosphate + 275 ADP + 275 GDP + 12 tRNA(Ala) + 8 tRNA(Arg) + 3 tRNA(Asn) + 2 tRNA(Asp) + 4 tRNA(Gln) + 9 tRNA(Glu) + 8 tRNA(Gly) + 6 tRNA(His) + 4 tRNA(Ile) + 7 tRNA(Leu) + 23 tRNA(Lys) + 2 tRNA(Met) + 9 tRNA(Phe) + 6 tRNA(Pro) + 6 tRNA(Ser) + 6 tRNA(Thr) + tRNA(Trp) + 4 tRNA(Tyr) + 17 tRNA(Val) + YHR010W_peptide  (cytoplasm)

21054. r_YHR021C_peptide_translation
   334 H2O + 167 ATP + 167 GTP + 6 Ala-tRNA(Ala) + 4 Arg-tRNA(Arg) + Asn-tRNA(Asn) + 2 Asp-tRNA(Asp) + 5 Cys-tRNA(Cys) + 3 Gln-tRNA(Gln) + 3 Glu-tRNA(Glu) + 5 Gly-tRNA(Gly) + 3 His-tRNA(His) + Ile-tRNA(Ile) + 9 Leu-tRNA(Leu) + 7 Lys-tRNA(Lys) + 2 Met-tRNA(Met) + 3 Phe-tRNA(Phe) + 4 Pro-tRNA(Pro) + 7 Ser-tRNA(Ser) + 10 Thr-tRNA(Thr) + Tyr-tRNA(Tyr) + 7 Val-tRNA(Val) → 334 H+ + 334 phosphate + 167 ADP + 167 GDP + 6 tRNA(Ala) + 4 tRNA(Arg) + tRNA(Asn) + 2 tRNA(Asp) + 5 tRNA(Cys) + 3 tRNA(Gln) + 3 tRNA(Glu) + 5 tRNA(Gly) + 3 tRNA(His) + tRNA(Ile) + 9 tRNA(Leu) + 7 tRNA(Lys) + 2 tRNA(Met) + 3 tRNA(Phe) + 4 tRNA(Pro) + 7 tRNA(Ser) + 10 tRNA(Thr) + tRNA(Tyr) + 7 tRNA(Val) + YHR021C_peptide  (cytoplasm)

21055. r_YHR027C_peptide_translation
   3978 H2O + 1989 ATP + 1989 GTP + 76 Ala-tRNA(Ala) + 25 Arg-tRNA(Arg) + 40 Asn-tRNA(Asn) + 76 Asp-tRNA(Asp) + 8 Cys-tRNA(Cys) + 34 Gln-tRNA(Gln) + 98 Glu-tRNA(Glu) + 67 Gly-tRNA(Gly) + 22 His-tRNA(His) + 56 Ile-tRNA(Ile) + 115 Leu-tRNA(Leu) + 63 Lys-tRNA(Lys) + 24 Met-tRNA(Met) + 28 Phe-tRNA(Phe) + 32 Pro-tRNA(Pro) + 75 Ser-tRNA(Ser) + 54 Thr-tRNA(Thr) + 6 Trp-tRNA(Trp) + 31 Tyr-tRNA(Tyr) + 64 Val-tRNA(Val) → 3978 H+ + 3978 phosphate + 1989 ADP + 1989 GDP + 76 tRNA(Ala) + 25 tRNA(Arg) + 40 tRNA(Asn) + 76 tRNA(Asp) + 8 tRNA(Cys) + 34 tRNA(Gln) + 98 tRNA(Glu) + 67 tRNA(Gly) + 22 tRNA(His) + 56 tRNA(Ile) + 115 tRNA(Leu) + 63 tRNA(Lys) + 24 tRNA(Met) + 28 tRNA(Phe) + 32 tRNA(Pro) + 75 tRNA(Ser) + 54 tRNA(Thr) + 6 tRNA(Trp) + 31 tRNA(Tyr) + 64 tRNA(Val) + YHR027C_peptide  (cytoplasm)

21056. r_YHR052W_peptide_translation
   1510 H2O + 755 ATP + 755 GTP + 18 Ala-tRNA(Ala) + 9 Arg-tRNA(Arg) + 25 Asn-tRNA(Asn) + 22 Asp-tRNA(Asp) + Cys-tRNA(Cys) + 10 Gln-tRNA(Gln) + 35 Glu-tRNA(Glu) + 12 Gly-tRNA(Gly) + 5 His-tRNA(His) + 26 Ile-tRNA(Ile) + 37 Leu-tRNA(Leu) + 53 Lys-tRNA(Lys) + 6 Met-tRNA(Met) + 13 Phe-tRNA(Phe) + 13 Pro-tRNA(Pro) + 36 Ser-tRNA(Ser) + 21 Thr-tRNA(Thr) + 2 Trp-tRNA(Trp) + 8 Tyr-tRNA(Tyr) + 25 Val-tRNA(Val) → 1510 H+ + 1510 phosphate + 755 ADP + 755 GDP + 18 tRNA(Ala) + 9 tRNA(Arg) + 25 tRNA(Asn) + 22 tRNA(Asp) + tRNA(Cys) + 10 tRNA(Gln) + 35 tRNA(Glu) + 12 tRNA(Gly) + 5 tRNA(His) + 26 tRNA(Ile) + 37 tRNA(Leu) + 53 tRNA(Lys) + 6 tRNA(Met) + 13 tRNA(Phe) + 13 tRNA(Pro) + 36 tRNA(Ser) + 21 tRNA(Thr) + 2 tRNA(Trp) + 8 tRNA(Tyr) + 25 tRNA(Val) + YHR052W_peptide  (cytoplasm)

21057. r_YHR065C_peptide_translation
   2010 H2O + 1005 ATP + 1005 GTP + 35 Ala-tRNA(Ala) + 32 Arg-tRNA(Arg) + 25 Asn-tRNA(Asn) + 28 Asp-tRNA(Asp) + 5 Cys-tRNA(Cys) + 16 Gln-tRNA(Gln) + 37 Glu-tRNA(Glu) + 30 Gly-tRNA(Gly) + 6 His-tRNA(His) + 35 Ile-tRNA(Ile) + 54 Leu-tRNA(Leu) + 45 Lys-tRNA(Lys) + 20 Met-tRNA(Met) + 12 Phe-tRNA(Phe) + 17 Pro-tRNA(Pro) + 36 Ser-tRNA(Ser) + 31 Thr-tRNA(Thr) + Trp-tRNA(Trp) + 10 Tyr-tRNA(Tyr) + 27 Val-tRNA(Val) → 2010 H+ + 2010 phosphate + 1005 ADP + 1005 GDP + 35 tRNA(Ala) + 32 tRNA(Arg) + 25 tRNA(Asn) + 28 tRNA(Asp) + 5 tRNA(Cys) + 16 tRNA(Gln) + 37 tRNA(Glu) + 30 tRNA(Gly) + 6 tRNA(His) + 35 tRNA(Ile) + 54 tRNA(Leu) + 45 tRNA(Lys) + 20 tRNA(Met) + 12 tRNA(Phe) + 17 tRNA(Pro) + 36 tRNA(Ser) + 31 tRNA(Thr) + tRNA(Trp) + 10 tRNA(Tyr) + 27 tRNA(Val) + YHR065C_peptide  (cytoplasm)

21058. r_YHR066W_peptide_translation
   1818 H2O + 909 ATP + 909 GTP + 21 Ala-tRNA(Ala) + 30 Arg-tRNA(Arg) + 21 Asn-tRNA(Asn) + 29 Asp-tRNA(Asp) + 2 Cys-tRNA(Cys) + 22 Gln-tRNA(Gln) + 44 Glu-tRNA(Glu) + 19 Gly-tRNA(Gly) + 12 His-tRNA(His) + 23 Ile-tRNA(Ile) + 39 Leu-tRNA(Leu) + 55 Lys-tRNA(Lys) + 12 Met-tRNA(Met) + 13 Phe-tRNA(Phe) + 20 Pro-tRNA(Pro) + 37 Ser-tRNA(Ser) + 20 Thr-tRNA(Thr) + 5 Tyr-tRNA(Tyr) + 30 Val-tRNA(Val) → 1818 H+ + 1818 phosphate + 909 ADP + 909 GDP + 21 tRNA(Ala) + 30 tRNA(Arg) + 21 tRNA(Asn) + 29 tRNA(Asp) + 2 tRNA(Cys) + 22 tRNA(Gln) + 44 tRNA(Glu) + 19 tRNA(Gly) + 12 tRNA(His) + 23 tRNA(Ile) + 39 tRNA(Leu) + 55 tRNA(Lys) + 12 tRNA(Met) + 13 tRNA(Phe) + 20 tRNA(Pro) + 37 tRNA(Ser) + 20 tRNA(Thr) + 5 tRNA(Tyr) + 30 tRNA(Val) + YHR066W_peptide  (cytoplasm)

21059. r_YHR085W_peptide_translation
   1342 H2O + 671 ATP + 671 GTP + 16 Ala-tRNA(Ala) + 16 Arg-tRNA(Arg) + 14 Asn-tRNA(Asn) + 20 Asp-tRNA(Asp) + 5 Cys-tRNA(Cys) + 19 Gln-tRNA(Gln) + 16 Glu-tRNA(Glu) + 16 Gly-tRNA(Gly) + 10 His-tRNA(His) + 25 Ile-tRNA(Ile) + 38 Leu-tRNA(Leu) + 36 Lys-tRNA(Lys) + 5 Met-tRNA(Met) + 11 Phe-tRNA(Phe) + 10 Pro-tRNA(Pro) + 21 Ser-tRNA(Ser) + 27 Thr-tRNA(Thr) + 2 Trp-tRNA(Trp) + 7 Tyr-tRNA(Tyr) + 21 Val-tRNA(Val) → 1342 H+ + 1342 phosphate + 671 ADP + 671 GDP + 16 tRNA(Ala) + 16 tRNA(Arg) + 14 tRNA(Asn) + 20 tRNA(Asp) + 5 tRNA(Cys) + 19 tRNA(Gln) + 16 tRNA(Glu) + 16 tRNA(Gly) + 10 tRNA(His) + 25 tRNA(Ile) + 38 tRNA(Leu) + 36 tRNA(Lys) + 5 tRNA(Met) + 11 tRNA(Phe) + 10 tRNA(Pro) + 21 tRNA(Ser) + 27 tRNA(Thr) + 2 tRNA(Trp) + 7 tRNA(Tyr) + 21 tRNA(Val) + YHR085W_peptide  (cytoplasm)

21060. r_YHR088W_peptide_translation
   1186 H2O + 593 ATP + 593 GTP + 6 Ala-tRNA(Ala) + 23 Arg-tRNA(Arg) + 22 Asn-tRNA(Asn) + 12 Asp-tRNA(Asp) + Cys-tRNA(Cys) + 12 Gln-tRNA(Gln) + 32 Glu-tRNA(Glu) + 13 Gly-tRNA(Gly) + 8 His-tRNA(His) + 25 Ile-tRNA(Ile) + 24 Leu-tRNA(Leu) + 32 Lys-tRNA(Lys) + 5 Met-tRNA(Met) + 18 Phe-tRNA(Phe) + 12 Pro-tRNA(Pro) + 8 Ser-tRNA(Ser) + 19 Thr-tRNA(Thr) + Trp-tRNA(Trp) + 8 Tyr-tRNA(Tyr) + 15 Val-tRNA(Val) → 1186 H+ + 1186 phosphate + 593 ADP + 593 GDP + 6 tRNA(Ala) + 23 tRNA(Arg) + 22 tRNA(Asn) + 12 tRNA(Asp) + tRNA(Cys) + 12 tRNA(Gln) + 32 tRNA(Glu) + 13 tRNA(Gly) + 8 tRNA(His) + 25 tRNA(Ile) + 24 tRNA(Leu) + 32 tRNA(Lys) + 5 tRNA(Met) + 18 tRNA(Phe) + 12 tRNA(Pro) + 8 tRNA(Ser) + 19 tRNA(Thr) + tRNA(Trp) + 8 tRNA(Tyr) + 15 tRNA(Val) + YHR088W_peptide  (cytoplasm)

21061. r_YHR141C_peptide_translation
   430 H2O + 215 ATP + 215 GTP + 6 Ala-tRNA(Ala) + 8 Arg-tRNA(Arg) + Asn-tRNA(Asn) + Asp-tRNA(Asp) + 5 Cys-tRNA(Cys) + 9 Gln-tRNA(Gln) + 3 Glu-tRNA(Glu) + 9 Gly-tRNA(Gly) + 4 His-tRNA(His) + 7 Leu-tRNA(Leu) + 23 Lys-tRNA(Lys) + 2 Met-tRNA(Met) + 5 Phe-tRNA(Phe) + 2 Pro-tRNA(Pro) + 2 Ser-tRNA(Ser) + 10 Thr-tRNA(Thr) + 3 Tyr-tRNA(Tyr) + 7 Val-tRNA(Val) → 430 H+ + 430 phosphate + 215 ADP + 215 GDP + 6 tRNA(Ala) + 8 tRNA(Arg) + tRNA(Asn) + tRNA(Asp) + 5 tRNA(Cys) + 9 tRNA(Gln) + 3 tRNA(Glu) + 9 tRNA(Gly) + 4 tRNA(His) + 7 tRNA(Leu) + 23 tRNA(Lys) + 2 tRNA(Met) + 5 tRNA(Phe) + 2 tRNA(Pro) + 2 tRNA(Ser) + 10 tRNA(Thr) + 3 tRNA(Tyr) + 7 tRNA(Val) + YHR141C_peptide  (cytoplasm)

21062. r_YHR148W_peptide_translation
   738 H2O + 369 ATP + 369 GTP + 6 Ala-tRNA(Ala) + 17 Arg-tRNA(Arg) + 9 Asn-tRNA(Asn) + 15 Asp-tRNA(Asp) + 2 Cys-tRNA(Cys) + 9 Gln-tRNA(Gln) + 8 Glu-tRNA(Glu) + 5 Gly-tRNA(Gly) + 8 His-tRNA(His) + 11 Ile-tRNA(Ile) + 20 Leu-tRNA(Leu) + 18 Lys-tRNA(Lys) + 7 Met-tRNA(Met) + 5 Phe-tRNA(Phe) + 6 Pro-tRNA(Pro) + 6 Ser-tRNA(Ser) + 10 Thr-tRNA(Thr) + 2 Trp-tRNA(Trp) + 7 Tyr-tRNA(Tyr) + 13 Val-tRNA(Val) → 738 H+ + 738 phosphate + 369 ADP + 369 GDP + 6 tRNA(Ala) + 17 tRNA(Arg) + 9 tRNA(Asn) + 15 tRNA(Asp) + 2 tRNA(Cys) + 9 tRNA(Gln) + 8 tRNA(Glu) + 5 tRNA(Gly) + 8 tRNA(His) + 11 tRNA(Ile) + 20 tRNA(Leu) + 18 tRNA(Lys) + 7 tRNA(Met) + 5 tRNA(Phe) + 6 tRNA(Pro) + 6 tRNA(Ser) + 10 tRNA(Thr) + 2 tRNA(Trp) + 7 tRNA(Tyr) + 13 tRNA(Val) + YHR148W_peptide  (cytoplasm)

21063. r_YHR169W_peptide_translation
   1730 H2O + 865 ATP + 865 GTP + 39 Ala-tRNA(Ala) + 29 Arg-tRNA(Arg) + 12 Asn-tRNA(Asn) + 22 Asp-tRNA(Asp) + 4 Cys-tRNA(Cys) + 23 Gln-tRNA(Gln) + 23 Glu-tRNA(Glu) + 23 Gly-tRNA(Gly) + 9 His-tRNA(His) + 33 Ile-tRNA(Ile) + 39 Leu-tRNA(Leu) + 32 Lys-tRNA(Lys) + 14 Met-tRNA(Met) + 13 Phe-tRNA(Phe) + 18 Pro-tRNA(Pro) + 28 Ser-tRNA(Ser) + 34 Thr-tRNA(Thr) + 2 Trp-tRNA(Trp) + 7 Tyr-tRNA(Tyr) + 28 Val-tRNA(Val) → 1730 H+ + 1730 phosphate + 865 ADP + 865 GDP + 39 tRNA(Ala) + 29 tRNA(Arg) + 12 tRNA(Asn) + 22 tRNA(Asp) + 4 tRNA(Cys) + 23 tRNA(Gln) + 23 tRNA(Glu) + 23 tRNA(Gly) + 9 tRNA(His) + 33 tRNA(Ile) + 39 tRNA(Leu) + 32 tRNA(Lys) + 14 tRNA(Met) + 13 tRNA(Phe) + 18 tRNA(Pro) + 28 tRNA(Ser) + 34 tRNA(Thr) + 2 tRNA(Trp) + 7 tRNA(Tyr) + 28 tRNA(Val) + YHR169W_peptide  (cytoplasm)

21064. r_YHR170W_peptide_translation
   2078 H2O + 1039 ATP + 1039 GTP + 32 Ala-tRNA(Ala) + 27 Arg-tRNA(Arg) + 24 Asn-tRNA(Asn) + 39 Asp-tRNA(Asp) + 13 Cys-tRNA(Cys) + 27 Gln-tRNA(Gln) + 38 Glu-tRNA(Glu) + 19 Gly-tRNA(Gly) + 14 His-tRNA(His) + 35 Ile-tRNA(Ile) + 47 Leu-tRNA(Leu) + 31 Lys-tRNA(Lys) + 13 Met-tRNA(Met) + 18 Phe-tRNA(Phe) + 20 Pro-tRNA(Pro) + 32 Ser-tRNA(Ser) + 31 Thr-tRNA(Thr) + 5 Trp-tRNA(Trp) + 16 Tyr-tRNA(Tyr) + 38 Val-tRNA(Val) → 2078 H+ + 2078 phosphate + 1039 ADP + 1039 GDP + 32 tRNA(Ala) + 27 tRNA(Arg) + 24 tRNA(Asn) + 39 tRNA(Asp) + 13 tRNA(Cys) + 27 tRNA(Gln) + 38 tRNA(Glu) + 19 tRNA(Gly) + 14 tRNA(His) + 35 tRNA(Ile) + 47 tRNA(Leu) + 31 tRNA(Lys) + 13 tRNA(Met) + 18 tRNA(Phe) + 20 tRNA(Pro) + 32 tRNA(Ser) + 31 tRNA(Thr) + 5 tRNA(Trp) + 16 tRNA(Tyr) + 38 tRNA(Val) + YHR170W_peptide  (cytoplasm)

21065. r_YHR196W_peptide_translation
   2306 H2O + 1153 ATP + 1153 GTP + 22 Ala-tRNA(Ala) + 11 Arg-tRNA(Arg) + 39 Asn-tRNA(Asn) + 47 Asp-tRNA(Asp) + 6 Cys-tRNA(Cys) + 24 Gln-tRNA(Gln) + 55 Glu-tRNA(Glu) + 20 Gly-tRNA(Gly) + 10 His-tRNA(His) + 50 Ile-tRNA(Ile) + 55 Leu-tRNA(Leu) + 55 Lys-tRNA(Lys) + 8 Met-tRNA(Met) + 17 Phe-tRNA(Phe) + 16 Pro-tRNA(Pro) + 55 Ser-tRNA(Ser) + 28 Thr-tRNA(Thr) + 8 Trp-tRNA(Trp) + 13 Tyr-tRNA(Tyr) + 37 Val-tRNA(Val) → 2306 H+ + 2306 phosphate + 1153 ADP + 1153 GDP + 22 tRNA(Ala) + 11 tRNA(Arg) + 39 tRNA(Asn) + 47 tRNA(Asp) + 6 tRNA(Cys) + 24 tRNA(Gln) + 55 tRNA(Glu) + 20 tRNA(Gly) + 10 tRNA(His) + 50 tRNA(Ile) + 55 tRNA(Leu) + 55 tRNA(Lys) + 8 tRNA(Met) + 17 tRNA(Phe) + 16 tRNA(Pro) + 55 tRNA(Ser) + 28 tRNA(Thr) + 8 tRNA(Trp) + 13 tRNA(Tyr) + 37 tRNA(Val) + YHR196W_peptide  (cytoplasm)

21066. r_YHR197W_peptide_translation
   3058 H2O + 1529 ATP + 1529 GTP + 28 Ala-tRNA(Ala) + 24 Arg-tRNA(Arg) + 43 Asn-tRNA(Asn) + 32 Asp-tRNA(Asp) + 9 Cys-tRNA(Cys) + 26 Gln-tRNA(Gln) + 73 Glu-tRNA(Glu) + 28 Gly-tRNA(Gly) + 18 His-tRNA(His) + 66 Ile-tRNA(Ile) + 99 Leu-tRNA(Leu) + 59 Lys-tRNA(Lys) + 12 Met-tRNA(Met) + 37 Phe-tRNA(Phe) + 34 Pro-tRNA(Pro) + 66 Ser-tRNA(Ser) + 42 Thr-tRNA(Thr) + 6 Trp-tRNA(Trp) + 15 Tyr-tRNA(Tyr) + 47 Val-tRNA(Val) → 3058 H+ + 3058 phosphate + 1529 ADP + 1529 GDP + 28 tRNA(Ala) + 24 tRNA(Arg) + 43 tRNA(Asn) + 32 tRNA(Asp) + 9 tRNA(Cys) + 26 tRNA(Gln) + 73 tRNA(Glu) + 28 tRNA(Gly) + 18 tRNA(His) + 66 tRNA(Ile) + 99 tRNA(Leu) + 59 tRNA(Lys) + 12 tRNA(Met) + 37 tRNA(Phe) + 34 tRNA(Pro) + 66 tRNA(Ser) + 42 tRNA(Thr) + 6 tRNA(Trp) + 15 tRNA(Tyr) + 47 tRNA(Val) + YHR197W_peptide  (cytoplasm)

21067. r_YHR200W_peptide_translation
   1078 H2O + 539 ATP + 539 GTP + 20 Ala-tRNA(Ala) + 14 Arg-tRNA(Arg) + 15 Asn-tRNA(Asn) + 15 Asp-tRNA(Asp) + Cys-tRNA(Cys) + 24 Gln-tRNA(Gln) + 25 Glu-tRNA(Glu) + 18 Gly-tRNA(Gly) + 6 His-tRNA(His) + 17 Ile-tRNA(Ile) + 24 Leu-tRNA(Leu) + 9 Lys-tRNA(Lys) + 8 Met-tRNA(Met) + 12 Phe-tRNA(Phe) + 12 Pro-tRNA(Pro) + 19 Ser-tRNA(Ser) + 14 Thr-tRNA(Thr) + 2 Tyr-tRNA(Tyr) + 14 Val-tRNA(Val) → 1078 H+ + 1078 phosphate + 539 ADP + 539 GDP + 20 tRNA(Ala) + 14 tRNA(Arg) + 15 tRNA(Asn) + 15 tRNA(Asp) + tRNA(Cys) + 24 tRNA(Gln) + 25 tRNA(Glu) + 18 tRNA(Gly) + 6 tRNA(His) + 17 tRNA(Ile) + 24 tRNA(Leu) + 9 tRNA(Lys) + 8 tRNA(Met) + 12 tRNA(Phe) + 12 tRNA(Pro) + 19 tRNA(Ser) + 14 tRNA(Thr) + 2 tRNA(Tyr) + 14 tRNA(Val) + YHR200W_peptide  (cytoplasm)

21068. r_YHR203C_peptide_translation
   1050 H2O + 525 ATP + 525 GTP + 15 Ala-tRNA(Ala) + 22 Arg-tRNA(Arg) + 10 Asn-tRNA(Asn) + 18 Asp-tRNA(Asp) + Cys-tRNA(Cys) + 5 Gln-tRNA(Gln) + 9 Glu-tRNA(Glu) + 24 Gly-tRNA(Gly) + 10 His-tRNA(His) + 16 Ile-tRNA(Ile) + 25 Leu-tRNA(Leu) + 27 Lys-tRNA(Lys) + 4 Met-tRNA(Met) + 9 Phe-tRNA(Phe) + 12 Pro-tRNA(Pro) + 8 Ser-tRNA(Ser) + 14 Thr-tRNA(Thr) + Trp-tRNA(Trp) + 9 Tyr-tRNA(Tyr) + 23 Val-tRNA(Val) → 1050 H+ + 1050 phosphate + 525 ADP + 525 GDP + 15 tRNA(Ala) + 22 tRNA(Arg) + 10 tRNA(Asn) + 18 tRNA(Asp) + tRNA(Cys) + 5 tRNA(Gln) + 9 tRNA(Glu) + 24 tRNA(Gly) + 10 tRNA(His) + 16 tRNA(Ile) + 25 tRNA(Leu) + 27 tRNA(Lys) + 4 tRNA(Met) + 9 tRNA(Phe) + 12 tRNA(Pro) + 8 tRNA(Ser) + 14 tRNA(Thr) + tRNA(Trp) + 9 tRNA(Tyr) + 23 tRNA(Val) + YHR203C_peptide  (cytoplasm)

21069. r_YIL018W_peptide_translation
   1022 H2O + 511 ATP + 511 GTP + 23 Ala-tRNA(Ala) + 26 Arg-tRNA(Arg) + 11 Asn-tRNA(Asn) + 9 Asp-tRNA(Asp) + 8 Gln-tRNA(Gln) + 8 Glu-tRNA(Glu) + 35 Gly-tRNA(Gly) + 10 His-tRNA(His) + 18 Ile-tRNA(Ile) + 16 Leu-tRNA(Leu) + 19 Lys-tRNA(Lys) + 3 Met-tRNA(Met) + 5 Phe-tRNA(Phe) + 11 Pro-tRNA(Pro) + 15 Ser-tRNA(Ser) + 10 Thr-tRNA(Thr) + Trp-tRNA(Trp) + 7 Tyr-tRNA(Tyr) + 20 Val-tRNA(Val) → 1022 H+ + 1022 phosphate + 511 ADP + 511 GDP + 23 tRNA(Ala) + 26 tRNA(Arg) + 11 tRNA(Asn) + 9 tRNA(Asp) + 8 tRNA(Gln) + 8 tRNA(Glu) + 35 tRNA(Gly) + 10 tRNA(His) + 18 tRNA(Ile) + 16 tRNA(Leu) + 19 tRNA(Lys) + 3 tRNA(Met) + 5 tRNA(Phe) + 11 tRNA(Pro) + 15 tRNA(Ser) + 10 tRNA(Thr) + tRNA(Trp) + 7 tRNA(Tyr) + 20 tRNA(Val) + YIL018W_peptide  (cytoplasm)

21070. r_YIL035C_peptide_translation
   1494 H2O + 747 ATP + 747 GTP + 10 Ala-tRNA(Ala) + 20 Arg-tRNA(Arg) + 19 Asn-tRNA(Asn) + 29 Asp-tRNA(Asp) + 2 Cys-tRNA(Cys) + 10 Gln-tRNA(Gln) + 25 Glu-tRNA(Glu) + 13 Gly-tRNA(Gly) + 13 His-tRNA(His) + 30 Ile-tRNA(Ile) + 32 Leu-tRNA(Leu) + 38 Lys-tRNA(Lys) + 13 Met-tRNA(Met) + 20 Phe-tRNA(Phe) + 16 Pro-tRNA(Pro) + 14 Ser-tRNA(Ser) + 17 Thr-tRNA(Thr) + 7 Trp-tRNA(Trp) + 22 Tyr-tRNA(Tyr) + 23 Val-tRNA(Val) → 1494 H+ + 1494 phosphate + 747 ADP + 747 GDP + 10 tRNA(Ala) + 20 tRNA(Arg) + 19 tRNA(Asn) + 29 tRNA(Asp) + 2 tRNA(Cys) + 10 tRNA(Gln) + 25 tRNA(Glu) + 13 tRNA(Gly) + 13 tRNA(His) + 30 tRNA(Ile) + 32 tRNA(Leu) + 38 tRNA(Lys) + 13 tRNA(Met) + 20 tRNA(Phe) + 16 tRNA(Pro) + 14 tRNA(Ser) + 17 tRNA(Thr) + 7 tRNA(Trp) + 22 tRNA(Tyr) + 23 tRNA(Val) + YIL035C_peptide  (cytoplasm)

21071. r_YIL052C_peptide_translation
   490 H2O + 245 ATP + 245 GTP + 10 Ala-tRNA(Ala) + 13 Arg-tRNA(Arg) + 4 Asn-tRNA(Asn) + Asp-tRNA(Asp) + 4 Cys-tRNA(Cys) + 6 Gln-tRNA(Gln) + 6 Glu-tRNA(Glu) + 7 Gly-tRNA(Gly) + 2 His-tRNA(His) + 6 Ile-tRNA(Ile) + 5 Leu-tRNA(Leu) + 19 Lys-tRNA(Lys) + 2 Met-tRNA(Met) + 2 Phe-tRNA(Phe) + 4 Pro-tRNA(Pro) + 8 Ser-tRNA(Ser) + 9 Thr-tRNA(Thr) + 3 Tyr-tRNA(Tyr) + 11 Val-tRNA(Val) → 490 H+ + 490 phosphate + 245 ADP + 245 GDP + 10 tRNA(Ala) + 13 tRNA(Arg) + 4 tRNA(Asn) + tRNA(Asp) + 4 tRNA(Cys) + 6 tRNA(Gln) + 6 tRNA(Glu) + 7 tRNA(Gly) + 2 tRNA(His) + 6 tRNA(Ile) + 5 tRNA(Leu) + 19 tRNA(Lys) + 2 tRNA(Met) + 2 tRNA(Phe) + 4 tRNA(Pro) + 8 tRNA(Ser) + 9 tRNA(Thr) + 3 tRNA(Tyr) + 11 tRNA(Val) + YIL052C_peptide  (cytoplasm)

21072. r_YIL069C_peptide_translation
   546 H2O + 273 ATP + 273 GTP + 13 Ala-tRNA(Ala) + 14 Arg-tRNA(Arg) + 6 Asn-tRNA(Asn) + 6 Asp-tRNA(Asp) + 5 Gln-tRNA(Gln) + 8 Glu-tRNA(Glu) + 9 Gly-tRNA(Gly) + His-tRNA(His) + 3 Ile-tRNA(Ile) + 9 Leu-tRNA(Leu) + 19 Lys-tRNA(Lys) + 2 Met-tRNA(Met) + 7 Phe-tRNA(Phe) + 3 Pro-tRNA(Pro) + 7 Ser-tRNA(Ser) + 5 Thr-tRNA(Thr) + 4 Tyr-tRNA(Tyr) + 15 Val-tRNA(Val) → 546 H+ + 546 phosphate + 273 ADP + 273 GDP + 13 tRNA(Ala) + 14 tRNA(Arg) + 6 tRNA(Asn) + 6 tRNA(Asp) + 5 tRNA(Gln) + 8 tRNA(Glu) + 9 tRNA(Gly) + tRNA(His) + 3 tRNA(Ile) + 9 tRNA(Leu) + 19 tRNA(Lys) + 2 tRNA(Met) + 7 tRNA(Phe) + 3 tRNA(Pro) + 7 tRNA(Ser) + 5 tRNA(Thr) + 4 tRNA(Tyr) + 15 tRNA(Val) + YIL069C_peptide  (cytoplasm)

21073. r_YIL075C_peptide_translation
   3786 H2O + 1893 ATP + 1893 GTP + 88 Ala-tRNA(Ala) + 33 Arg-tRNA(Arg) + 52 Asn-tRNA(Asn) + 58 Asp-tRNA(Asp) + 8 Cys-tRNA(Cys) + 31 Gln-tRNA(Gln) + 60 Glu-tRNA(Glu) + 60 Gly-tRNA(Gly) + 12 His-tRNA(His) + 55 Ile-tRNA(Ile) + 104 Leu-tRNA(Leu) + 75 Lys-tRNA(Lys) + 22 Met-tRNA(Met) + 38 Phe-tRNA(Phe) + 28 Pro-tRNA(Pro) + 68 Ser-tRNA(Ser) + 56 Thr-tRNA(Thr) + 5 Trp-tRNA(Trp) + 34 Tyr-tRNA(Tyr) + 59 Val-tRNA(Val) → 3786 H+ + 3786 phosphate + 1893 ADP + 1893 GDP + 88 tRNA(Ala) + 33 tRNA(Arg) + 52 tRNA(Asn) + 58 tRNA(Asp) + 8 tRNA(Cys) + 31 tRNA(Gln) + 60 tRNA(Glu) + 60 tRNA(Gly) + 12 tRNA(His) + 55 tRNA(Ile) + 104 tRNA(Leu) + 75 tRNA(Lys) + 22 tRNA(Met) + 38 tRNA(Phe) + 28 tRNA(Pro) + 68 tRNA(Ser) + 56 tRNA(Thr) + 5 tRNA(Trp) + 34 tRNA(Tyr) + 59 tRNA(Val) + YIL075C_peptide  (cytoplasm)

21074. r_YIL091C_peptide_translation
   2890 H2O + 1445 ATP + 1445 GTP + 23 Ala-tRNA(Ala) + 47 Arg-tRNA(Arg) + 37 Asn-tRNA(Asn) + 65 Asp-tRNA(Asp) + 3 Cys-tRNA(Cys) + 31 Gln-tRNA(Gln) + 57 Glu-tRNA(Glu) + 36 Gly-tRNA(Gly) + 18 His-tRNA(His) + 57 Ile-tRNA(Ile) + 51 Leu-tRNA(Leu) + 63 Lys-tRNA(Lys) + 10 Met-tRNA(Met) + 36 Phe-tRNA(Phe) + 25 Pro-tRNA(Pro) + 58 Ser-tRNA(Ser) + 27 Thr-tRNA(Thr) + 2 Trp-tRNA(Trp) + 35 Tyr-tRNA(Tyr) + 41 Val-tRNA(Val) → 2890 H+ + 2890 phosphate + 1445 ADP + 1445 GDP + 23 tRNA(Ala) + 47 tRNA(Arg) + 37 tRNA(Asn) + 65 tRNA(Asp) + 3 tRNA(Cys) + 31 tRNA(Gln) + 57 tRNA(Glu) + 36 tRNA(Gly) + 18 tRNA(His) + 57 tRNA(Ile) + 51 tRNA(Leu) + 63 tRNA(Lys) + 10 tRNA(Met) + 36 tRNA(Phe) + 25 tRNA(Pro) + 58 tRNA(Ser) + 27 tRNA(Thr) + 2 tRNA(Trp) + 35 tRNA(Tyr) + 41 tRNA(Val) + YIL091C_peptide  (cytoplasm)

21075. r_YIL133C_peptide_translation
   802 H2O + 401 ATP + 401 GTP + 24 Ala-tRNA(Ala) + 16 Arg-tRNA(Arg) + 5 Asn-tRNA(Asn) + 5 Asp-tRNA(Asp) + 4 Gln-tRNA(Gln) + 10 Glu-tRNA(Glu) + 13 Gly-tRNA(Gly) + 4 His-tRNA(His) + 5 Ile-tRNA(Ile) + 18 Leu-tRNA(Leu) + 26 Lys-tRNA(Lys) + 3 Met-tRNA(Met) + 9 Phe-tRNA(Phe) + 8 Pro-tRNA(Pro) + 11 Ser-tRNA(Ser) + 8 Thr-tRNA(Thr) + Trp-tRNA(Trp) + 8 Tyr-tRNA(Tyr) + 22 Val-tRNA(Val) → 802 H+ + 802 phosphate + 401 ADP + 401 GDP + 24 tRNA(Ala) + 16 tRNA(Arg) + 5 tRNA(Asn) + 5 tRNA(Asp) + 4 tRNA(Gln) + 10 tRNA(Glu) + 13 tRNA(Gly) + 4 tRNA(His) + 5 tRNA(Ile) + 18 tRNA(Leu) + 26 tRNA(Lys) + 3 tRNA(Met) + 9 tRNA(Phe) + 8 tRNA(Pro) + 11 tRNA(Ser) + 8 tRNA(Thr) + tRNA(Trp) + 8 tRNA(Tyr) + 22 tRNA(Val) + YIL133C_peptide  (cytoplasm)

21076. r_YIL148W_peptide_translation
   518 H2O + 259 ATP + 259 GTP + 5 Ala-tRNA(Ala) + 10 Arg-tRNA(Arg) + 5 Asn-tRNA(Asn) + 7 Asp-tRNA(Asp) + 5 Cys-tRNA(Cys) + 7 Gln-tRNA(Gln) + 6 Glu-tRNA(Glu) + 7 Gly-tRNA(Gly) + 2 His-tRNA(His) + 9 Ile-tRNA(Ile) + 14 Leu-tRNA(Leu) + 17 Lys-tRNA(Lys) + 2 Met-tRNA(Met) + 2 Phe-tRNA(Phe) + 6 Pro-tRNA(Pro) + 8 Ser-tRNA(Ser) + 9 Thr-tRNA(Thr) + 3 Tyr-tRNA(Tyr) + 5 Val-tRNA(Val) → 518 H+ + 518 phosphate + 259 ADP + 259 GDP + 5 tRNA(Ala) + 10 tRNA(Arg) + 5 tRNA(Asn) + 7 tRNA(Asp) + 5 tRNA(Cys) + 7 tRNA(Gln) + 6 tRNA(Glu) + 7 tRNA(Gly) + 2 tRNA(His) + 9 tRNA(Ile) + 14 tRNA(Leu) + 17 tRNA(Lys) + 2 tRNA(Met) + 2 tRNA(Phe) + 6 tRNA(Pro) + 8 tRNA(Ser) + 9 tRNA(Thr) + 3 tRNA(Tyr) + 5 tRNA(Val) + YIL148W_peptide  (cytoplasm)

21077. r_YIR012W_peptide_translation
   1730 H2O + 865 ATP + 865 GTP + 24 Ala-tRNA(Ala) + 5 Arg-tRNA(Arg) + 22 Asn-tRNA(Asn) + 27 Asp-tRNA(Asp) + 11 Cys-tRNA(Cys) + 20 Gln-tRNA(Gln) + 38 Glu-tRNA(Glu) + 37 Gly-tRNA(Gly) + 12 His-tRNA(His) + 23 Ile-tRNA(Ile) + 38 Leu-tRNA(Leu) + 18 Lys-tRNA(Lys) + 13 Met-tRNA(Met) + 20 Phe-tRNA(Phe) + 13 Pro-tRNA(Pro) + 32 Ser-tRNA(Ser) + 30 Thr-tRNA(Thr) + 8 Trp-tRNA(Trp) + 5 Tyr-tRNA(Tyr) + 36 Val-tRNA(Val) → 1730 H+ + 1730 phosphate + 865 ADP + 865 GDP + 24 tRNA(Ala) + 5 tRNA(Arg) + 22 tRNA(Asn) + 27 tRNA(Asp) + 11 tRNA(Cys) + 20 tRNA(Gln) + 38 tRNA(Glu) + 37 tRNA(Gly) + 12 tRNA(His) + 23 tRNA(Ile) + 38 tRNA(Leu) + 18 tRNA(Lys) + 13 tRNA(Met) + 20 tRNA(Phe) + 13 tRNA(Pro) + 32 tRNA(Ser) + 30 tRNA(Thr) + 8 tRNA(Trp) + 5 tRNA(Tyr) + 36 tRNA(Val) + YIR012W_peptide  (cytoplasm)

21078. r_YIR026C_peptide_translation
   1462 H2O + 731 ATP + 731 GTP + 19 Ala-tRNA(Ala) + 16 Arg-tRNA(Arg) + 16 Asn-tRNA(Asn) + 20 Asp-tRNA(Asp) + 9 Cys-tRNA(Cys) + 17 Gln-tRNA(Gln) + 24 Glu-tRNA(Glu) + 22 Gly-tRNA(Gly) + 10 His-tRNA(His) + 23 Ile-tRNA(Ile) + 28 Leu-tRNA(Leu) + 31 Lys-tRNA(Lys) + 10 Met-tRNA(Met) + 20 Phe-tRNA(Phe) + 19 Pro-tRNA(Pro) + 33 Ser-tRNA(Ser) + 12 Thr-tRNA(Thr) + 4 Trp-tRNA(Trp) + 10 Tyr-tRNA(Tyr) + 22 Val-tRNA(Val) → 1462 H+ + 1462 phosphate + 731 ADP + 731 GDP + 19 tRNA(Ala) + 16 tRNA(Arg) + 16 tRNA(Asn) + 20 tRNA(Asp) + 9 tRNA(Cys) + 17 tRNA(Gln) + 24 tRNA(Glu) + 22 tRNA(Gly) + 10 tRNA(His) + 23 tRNA(Ile) + 28 tRNA(Leu) + 31 tRNA(Lys) + 10 tRNA(Met) + 20 tRNA(Phe) + 19 tRNA(Pro) + 33 tRNA(Ser) + 12 tRNA(Thr) + 4 tRNA(Trp) + 10 tRNA(Tyr) + 22 tRNA(Val) + YIR026C_peptide  (cytoplasm)

21079. r_YJL001W_peptide_translation
   866 H2O + 433 ATP + 433 GTP + 17 Ala-tRNA(Ala) + 8 Arg-tRNA(Arg) + 8 Asn-tRNA(Asn) + 14 Asp-tRNA(Asp) + 4 Cys-tRNA(Cys) + 6 Gln-tRNA(Gln) + 12 Glu-tRNA(Glu) + 20 Gly-tRNA(Gly) + 4 His-tRNA(His) + 17 Ile-tRNA(Ile) + 14 Leu-tRNA(Leu) + 14 Lys-tRNA(Lys) + 5 Met-tRNA(Met) + 6 Phe-tRNA(Phe) + 4 Pro-tRNA(Pro) + 16 Ser-tRNA(Ser) + 17 Thr-tRNA(Thr) + 2 Trp-tRNA(Trp) + 12 Tyr-tRNA(Tyr) + 16 Val-tRNA(Val) → 866 H+ + 866 phosphate + 433 ADP + 433 GDP + 17 tRNA(Ala) + 8 tRNA(Arg) + 8 tRNA(Asn) + 14 tRNA(Asp) + 4 tRNA(Cys) + 6 tRNA(Gln) + 12 tRNA(Glu) + 20 tRNA(Gly) + 4 tRNA(His) + 17 tRNA(Ile) + 14 tRNA(Leu) + 14 tRNA(Lys) + 5 tRNA(Met) + 6 tRNA(Phe) + 4 tRNA(Pro) + 16 tRNA(Ser) + 17 tRNA(Thr) + 2 tRNA(Trp) + 12 tRNA(Tyr) + 16 tRNA(Val) + YJL001W_peptide  (cytoplasm)

21080. r_YJL010C_peptide_translation
   2670 H2O + 1335 ATP + 1335 GTP + 32 Ala-tRNA(Ala) + 38 Arg-tRNA(Arg) + 30 Asn-tRNA(Asn) + 37 Asp-tRNA(Asp) + 5 Cys-tRNA(Cys) + 28 Gln-tRNA(Gln) + 62 Glu-tRNA(Glu) + 21 Gly-tRNA(Gly) + 15 His-tRNA(His) + 40 Ile-tRNA(Ile) + 72 Leu-tRNA(Leu) + 64 Lys-tRNA(Lys) + 18 Met-tRNA(Met) + 33 Phe-tRNA(Phe) + 19 Pro-tRNA(Pro) + 51 Ser-tRNA(Ser) + 35 Thr-tRNA(Thr) + 7 Trp-tRNA(Trp) + 22 Tyr-tRNA(Tyr) + 38 Val-tRNA(Val) → 2670 H+ + 2670 phosphate + 1335 ADP + 1335 GDP + 32 tRNA(Ala) + 38 tRNA(Arg) + 30 tRNA(Asn) + 37 tRNA(Asp) + 5 tRNA(Cys) + 28 tRNA(Gln) + 62 tRNA(Glu) + 21 tRNA(Gly) + 15 tRNA(His) + 40 tRNA(Ile) + 72 tRNA(Leu) + 64 tRNA(Lys) + 18 tRNA(Met) + 33 tRNA(Phe) + 19 tRNA(Pro) + 51 tRNA(Ser) + 35 tRNA(Thr) + 7 tRNA(Trp) + 22 tRNA(Tyr) + 38 tRNA(Val) + YJL010C_peptide  (cytoplasm)

21081. r_YJL033W_peptide_translation
   3086 H2O + 1543 ATP + 1543 GTP + 53 Ala-tRNA(Ala) + 37 Arg-tRNA(Arg) + 20 Asn-tRNA(Asn) + 56 Asp-tRNA(Asp) + 5 Cys-tRNA(Cys) + 40 Gln-tRNA(Gln) + 66 Glu-tRNA(Glu) + 39 Gly-tRNA(Gly) + 16 His-tRNA(His) + 46 Ile-tRNA(Ile) + 76 Leu-tRNA(Leu) + 84 Lys-tRNA(Lys) + 19 Met-tRNA(Met) + 30 Phe-tRNA(Phe) + 28 Pro-tRNA(Pro) + 52 Ser-tRNA(Ser) + 44 Thr-tRNA(Thr) + 2 Trp-tRNA(Trp) + 18 Tyr-tRNA(Tyr) + 40 Val-tRNA(Val) → 3086 H+ + 3086 phosphate + 1543 ADP + 1543 GDP + 53 tRNA(Ala) + 37 tRNA(Arg) + 20 tRNA(Asn) + 56 tRNA(Asp) + 5 tRNA(Cys) + 40 tRNA(Gln) + 66 tRNA(Glu) + 39 tRNA(Gly) + 16 tRNA(His) + 46 tRNA(Ile) + 76 tRNA(Leu) + 84 tRNA(Lys) + 19 tRNA(Met) + 30 tRNA(Phe) + 28 tRNA(Pro) + 52 tRNA(Ser) + 44 tRNA(Thr) + 2 tRNA(Trp) + 18 tRNA(Tyr) + 40 tRNA(Val) + YJL033W_peptide  (cytoplasm)

21082. r_YJL050W_peptide_translation
   4298 H2O + 2149 ATP + 2149 GTP + 61 Ala-tRNA(Ala) + 58 Arg-tRNA(Arg) + 49 Asn-tRNA(Asn) + 66 Asp-tRNA(Asp) + 12 Cys-tRNA(Cys) + 34 Gln-tRNA(Gln) + 99 Glu-tRNA(Glu) + 59 Gly-tRNA(Gly) + 24 His-tRNA(His) + 73 Ile-tRNA(Ile) + 94 Leu-tRNA(Leu) + 91 Lys-tRNA(Lys) + 33 Met-tRNA(Met) + 42 Phe-tRNA(Phe) + 46 Pro-tRNA(Pro) + 66 Ser-tRNA(Ser) + 47 Thr-tRNA(Thr) + 8 Trp-tRNA(Trp) + 30 Tyr-tRNA(Tyr) + 82 Val-tRNA(Val) → 4298 H+ + 4298 phosphate + 2149 ADP + 2149 GDP + 61 tRNA(Ala) + 58 tRNA(Arg) + 49 tRNA(Asn) + 66 tRNA(Asp) + 12 tRNA(Cys) + 34 tRNA(Gln) + 99 tRNA(Glu) + 59 tRNA(Gly) + 24 tRNA(His) + 73 tRNA(Ile) + 94 tRNA(Leu) + 91 tRNA(Lys) + 33 tRNA(Met) + 42 tRNA(Phe) + 46 tRNA(Pro) + 66 tRNA(Ser) + 47 tRNA(Thr) + 8 tRNA(Trp) + 30 tRNA(Tyr) + 82 tRNA(Val) + YJL050W_peptide  (cytoplasm)

21083. r_YJL069C_peptide_translation
   2382 H2O + 1191 ATP + 1191 GTP + 27 Ala-tRNA(Ala) + 20 Arg-tRNA(Arg) + 43 Asn-tRNA(Asn) + 49 Asp-tRNA(Asp) + 6 Cys-tRNA(Cys) + 27 Gln-tRNA(Gln) + 39 Glu-tRNA(Glu) + 38 Gly-tRNA(Gly) + 17 His-tRNA(His) + 33 Ile-tRNA(Ile) + 53 Leu-tRNA(Leu) + 34 Lys-tRNA(Lys) + 10 Met-tRNA(Met) + 21 Phe-tRNA(Phe) + 21 Pro-tRNA(Pro) + 56 Ser-tRNA(Ser) + 42 Thr-tRNA(Thr) + 10 Trp-tRNA(Trp) + 15 Tyr-tRNA(Tyr) + 34 Val-tRNA(Val) → 2382 H+ + 2382 phosphate + 1191 ADP + 1191 GDP + 27 tRNA(Ala) + 20 tRNA(Arg) + 43 tRNA(Asn) + 49 tRNA(Asp) + 6 tRNA(Cys) + 27 tRNA(Gln) + 39 tRNA(Glu) + 38 tRNA(Gly) + 17 tRNA(His) + 33 tRNA(Ile) + 53 tRNA(Leu) + 34 tRNA(Lys) + 10 tRNA(Met) + 21 tRNA(Phe) + 21 tRNA(Pro) + 56 tRNA(Ser) + 42 tRNA(Thr) + 10 tRNA(Trp) + 15 tRNA(Tyr) + 34 tRNA(Val) + YJL069C_peptide  (cytoplasm)

21084. r_YJL109C_peptide_translation
   7082 H2O + 3541 ATP + 3541 GTP + 95 Ala-tRNA(Ala) + 69 Arg-tRNA(Arg) + 103 Asn-tRNA(Asn) + 83 Asp-tRNA(Asp) + 16 Cys-tRNA(Cys) + 48 Gln-tRNA(Gln) + 126 Glu-tRNA(Glu) + 41 Gly-tRNA(Gly) + 23 His-tRNA(His) + 141 Ile-tRNA(Ile) + 257 Leu-tRNA(Leu) + 127 Lys-tRNA(Lys) + 25 Met-tRNA(Met) + 95 Phe-tRNA(Phe) + 45 Pro-tRNA(Pro) + 187 Ser-tRNA(Ser) + 116 Thr-tRNA(Thr) + 10 Trp-tRNA(Trp) + 44 Tyr-tRNA(Tyr) + 119 Val-tRNA(Val) → 7082 H+ + 7082 phosphate + 3541 ADP + 3541 GDP + 95 tRNA(Ala) + 69 tRNA(Arg) + 103 tRNA(Asn) + 83 tRNA(Asp) + 16 tRNA(Cys) + 48 tRNA(Gln) + 126 tRNA(Glu) + 41 tRNA(Gly) + 23 tRNA(His) + 141 tRNA(Ile) + 257 tRNA(Leu) + 127 tRNA(Lys) + 25 tRNA(Met) + 95 tRNA(Phe) + 45 tRNA(Pro) + 187 tRNA(Ser) + 116 tRNA(Thr) + 10 tRNA(Trp) + 44 tRNA(Tyr) + 119 tRNA(Val) + YJL109C_peptide  (cytoplasm)

21085. r_YJL122W_peptide_translation
   706 H2O + 353 ATP + 353 GTP + 13 Ala-tRNA(Ala) + 9 Arg-tRNA(Arg) + 12 Asn-tRNA(Asn) + 8 Asp-tRNA(Asp) + 7 Gln-tRNA(Gln) + 10 Glu-tRNA(Glu) + 9 Gly-tRNA(Gly) + 3 His-tRNA(His) + 8 Ile-tRNA(Ile) + 19 Leu-tRNA(Leu) + 23 Lys-tRNA(Lys) + 3 Met-tRNA(Met) + 3 Phe-tRNA(Phe) + 6 Pro-tRNA(Pro) + 21 Ser-tRNA(Ser) + 11 Thr-tRNA(Thr) + Trp-tRNA(Trp) + 2 Tyr-tRNA(Tyr) + 8 Val-tRNA(Val) → 706 H+ + 706 phosphate + 353 ADP + 353 GDP + 13 tRNA(Ala) + 9 tRNA(Arg) + 12 tRNA(Asn) + 8 tRNA(Asp) + 7 tRNA(Gln) + 10 tRNA(Glu) + 9 tRNA(Gly) + 3 tRNA(His) + 8 tRNA(Ile) + 19 tRNA(Leu) + 23 tRNA(Lys) + 3 tRNA(Met) + 3 tRNA(Phe) + 6 tRNA(Pro) + 21 tRNA(Ser) + 11 tRNA(Thr) + tRNA(Trp) + 2 tRNA(Tyr) + 8 tRNA(Val) + YJL122W_peptide  (cytoplasm)

21086. r_YJL136C_peptide_translation
   354 H2O + 177 ATP + 177 GTP + 7 Ala-tRNA(Ala) + 7 Arg-tRNA(Arg) + 6 Asn-tRNA(Asn) + 7 Asp-tRNA(Asp) + Cys-tRNA(Cys) + 3 Gln-tRNA(Gln) + 6 Glu-tRNA(Glu) + 6 Gly-tRNA(Gly) + His-tRNA(His) + 5 Ile-tRNA(Ile) + 7 Leu-tRNA(Leu) + 5 Lys-tRNA(Lys) + 2 Met-tRNA(Met) + 2 Pro-tRNA(Pro) + 8 Ser-tRNA(Ser) + 2 Thr-tRNA(Thr) + Trp-tRNA(Trp) + 5 Tyr-tRNA(Tyr) + 7 Val-tRNA(Val) → 354 H+ + 354 phosphate + 177 ADP + 177 GDP + 7 tRNA(Ala) + 7 tRNA(Arg) + 6 tRNA(Asn) + 7 tRNA(Asp) + tRNA(Cys) + 3 tRNA(Gln) + 6 tRNA(Glu) + 6 tRNA(Gly) + tRNA(His) + 5 tRNA(Ile) + 7 tRNA(Leu) + 5 tRNA(Lys) + 2 tRNA(Met) + 2 tRNA(Pro) + 8 tRNA(Ser) + 2 tRNA(Thr) + tRNA(Trp) + 5 tRNA(Tyr) + 7 tRNA(Val) + YJL136C_peptide  (cytoplasm)

21087. r_YJL177W_peptide_translation
   742 H2O + 371 ATP + 371 GTP + 27 Ala-tRNA(Ala) + 19 Arg-tRNA(Arg) + 8 Asn-tRNA(Asn) + 3 Asp-tRNA(Asp) + 12 Gln-tRNA(Gln) + 10 Glu-tRNA(Glu) + 10 Gly-tRNA(Gly) + 4 His-tRNA(His) + 8 Ile-tRNA(Ile) + 10 Leu-tRNA(Leu) + 17 Lys-tRNA(Lys) + 2 Met-tRNA(Met) + 5 Phe-tRNA(Phe) + 5 Pro-tRNA(Pro) + 14 Ser-tRNA(Ser) + 11 Thr-tRNA(Thr) + 2 Trp-tRNA(Trp) + 6 Tyr-tRNA(Tyr) + 12 Val-tRNA(Val) → 742 H+ + 742 phosphate + 371 ADP + 371 GDP + 27 tRNA(Ala) + 19 tRNA(Arg) + 8 tRNA(Asn) + 3 tRNA(Asp) + 12 tRNA(Gln) + 10 tRNA(Glu) + 10 tRNA(Gly) + 4 tRNA(His) + 8 tRNA(Ile) + 10 tRNA(Leu) + 17 tRNA(Lys) + 2 tRNA(Met) + 5 tRNA(Phe) + 5 tRNA(Pro) + 14 tRNA(Ser) + 11 tRNA(Thr) + 2 tRNA(Trp) + 6 tRNA(Tyr) + 12 tRNA(Val) + YJL177W_peptide  (cytoplasm)

21088. r_YJL189W_peptide_translation
   210 H2O + 105 ATP + 105 GTP + 5 Ala-tRNA(Ala) + 9 Arg-tRNA(Arg) + 6 Asn-tRNA(Asn) + 4 Gln-tRNA(Gln) + 4 Ile-tRNA(Ile) + 2 Leu-tRNA(Leu) + 8 Lys-tRNA(Lys) + 4 Met-tRNA(Met) + Phe-tRNA(Phe) + 2 Pro-tRNA(Pro) + Ser-tRNA(Ser) + 3 Thr-tRNA(Thr) + 2 Trp-tRNA(Trp) + Tyr-tRNA(Tyr) → 210 H+ + 210 phosphate + 105 ADP + 105 GDP + 5 tRNA(Ala) + 9 tRNA(Arg) + 6 tRNA(Asn) + 4 tRNA(Gln) + 4 tRNA(Ile) + 2 tRNA(Leu) + 8 tRNA(Lys) + 4 tRNA(Met) + tRNA(Phe) + 2 tRNA(Pro) + tRNA(Ser) + 3 tRNA(Thr) + 2 tRNA(Trp) + tRNA(Tyr) + YJL189W_peptide  (cytoplasm)

21089. r_YJL190C_peptide_translation
   526 H2O + 263 ATP + 263 GTP + 8 Ala-tRNA(Ala) + 9 Arg-tRNA(Arg) + 7 Asn-tRNA(Asn) + 5 Asp-tRNA(Asp) + Cys-tRNA(Cys) + 5 Gln-tRNA(Gln) + 6 Glu-tRNA(Glu) + 11 Gly-tRNA(Gly) + 4 His-tRNA(His) + 13 Ile-tRNA(Ile) + 10 Leu-tRNA(Leu) + 11 Lys-tRNA(Lys) + 4 Met-tRNA(Met) + 5 Phe-tRNA(Phe) + 3 Pro-tRNA(Pro) + 8 Ser-tRNA(Ser) + 5 Thr-tRNA(Thr) + Trp-tRNA(Trp) + 4 Tyr-tRNA(Tyr) + 11 Val-tRNA(Val) → 526 H+ + 526 phosphate + 263 ADP + 263 GDP + 8 tRNA(Ala) + 9 tRNA(Arg) + 7 tRNA(Asn) + 5 tRNA(Asp) + tRNA(Cys) + 5 tRNA(Gln) + 6 tRNA(Glu) + 11 tRNA(Gly) + 4 tRNA(His) + 13 tRNA(Ile) + 10 tRNA(Leu) + 11 tRNA(Lys) + 4 tRNA(Met) + 5 tRNA(Phe) + 3 tRNA(Pro) + 8 tRNA(Ser) + 5 tRNA(Thr) + tRNA(Trp) + 4 tRNA(Tyr) + 11 tRNA(Val) + YJL190C_peptide  (cytoplasm)

21090. r_YJL191W_peptide_translation
   558 H2O + 279 ATP + 279 GTP + 18 Ala-tRNA(Ala) + 15 Arg-tRNA(Arg) + 3 Asn-tRNA(Asn) + 9 Asp-tRNA(Asp) + Cys-tRNA(Cys) + 4 Gln-tRNA(Gln) + 4 Glu-tRNA(Glu) + 15 Gly-tRNA(Gly) + 2 His-tRNA(His) + 6 Ile-tRNA(Ile) + 7 Leu-tRNA(Leu) + 9 Lys-tRNA(Lys) + 4 Met-tRNA(Met) + 3 Phe-tRNA(Phe) + 5 Pro-tRNA(Pro) + 8 Ser-tRNA(Ser) + 11 Thr-tRNA(Thr) + 2 Tyr-tRNA(Tyr) + 13 Val-tRNA(Val) → 558 H+ + 558 phosphate + 279 ADP + 279 GDP + 18 tRNA(Ala) + 15 tRNA(Arg) + 3 tRNA(Asn) + 9 tRNA(Asp) + tRNA(Cys) + 4 tRNA(Gln) + 4 tRNA(Glu) + 15 tRNA(Gly) + 2 tRNA(His) + 6 tRNA(Ile) + 7 tRNA(Leu) + 9 tRNA(Lys) + 4 tRNA(Met) + 3 tRNA(Phe) + 5 tRNA(Pro) + 8 tRNA(Ser) + 11 tRNA(Thr) + 2 tRNA(Tyr) + 13 tRNA(Val) + YJL191W_peptide  (cytoplasm)

21091. r_YJR002W_peptide_translation
   2378 H2O + 1189 ATP + 1189 GTP + 38 Ala-tRNA(Ala) + 27 Arg-tRNA(Arg) + 27 Asn-tRNA(Asn) + 60 Asp-tRNA(Asp) + Cys-tRNA(Cys) + 20 Gln-tRNA(Gln) + 80 Glu-tRNA(Glu) + 20 Gly-tRNA(Gly) + 6 His-tRNA(His) + 30 Ile-tRNA(Ile) + 47 Leu-tRNA(Leu) + 57 Lys-tRNA(Lys) + 10 Met-tRNA(Met) + 15 Phe-tRNA(Phe) + 21 Pro-tRNA(Pro) + 64 Ser-tRNA(Ser) + 24 Thr-tRNA(Thr) + 3 Trp-tRNA(Trp) + 11 Tyr-tRNA(Tyr) + 33 Val-tRNA(Val) → 2378 H+ + 2378 phosphate + 1189 ADP + 1189 GDP + 38 tRNA(Ala) + 27 tRNA(Arg) + 27 tRNA(Asn) + 60 tRNA(Asp) + tRNA(Cys) + 20 tRNA(Gln) + 80 tRNA(Glu) + 20 tRNA(Gly) + 6 tRNA(His) + 30 tRNA(Ile) + 47 tRNA(Leu) + 57 tRNA(Lys) + 10 tRNA(Met) + 15 tRNA(Phe) + 21 tRNA(Pro) + 64 tRNA(Ser) + 24 tRNA(Thr) + 3 tRNA(Trp) + 11 tRNA(Tyr) + 33 tRNA(Val) + YJR002W_peptide  (cytoplasm)